One subsystem of Model Exported from COBRA Toolbox (emilpaulitz/PCM), a genome-scale metabolic model of Arabidopsis thaliana: 3 reactions and 7 genes.

reaction | equation | compartment | EC | gene rule | PMID
alpha-D-Glucose 6-phosphate ketol-isomerase | alpha-D-Glucose 6-phosphate <=> D-Fructose 6-phosphate | chloroplast | 5.3.1.9 | GPI1 or lcl_NC_015441.3_prot_NP_001234583.2_2293 | -
Phosphoglucomutase | beta-D-glucose 6-phosphate <=> Glucose 1-phosphate | chloroplast | 5.4.2.2 | LOC101267287 or lcl_NC_015440.3_prot_XP_004234144.1_240 or lcl_NC_015441.3_prot_XP_004237570.2_1229 or lcl_NC_015441.3_prot_XP_004237571.1_1227 or lcl_NC_015441.3_prot_XP_010319883.1_1228 | -
alpha-D-glucose 1,6-phosphomutase | 2 H+, proton + Glucose 1-phosphate <=> D-Glucose 6-phosphate | chloroplast | 5.4.2.2 | LOC101267287 or lcl_NC_015440.3_prot_XP_004234144.1_240 | -

Genes: GPI1, lcl_NC_015441.3_prot_NP_001234583.2_2293, LOC101267287, lcl_NC_015440.3_prot_XP_004234144.1_240, lcl_NC_015441.3_prot_XP_004237570.2_1229, lcl_NC_015441.3_prot_XP_004237571.1_1227, lcl_NC_015441.3_prot_XP_010319883.1_1228

Subsystem: MetaCyc:sucrose degradation II (sucrose synthase)